A KEGG organism pathway
Organism: Stenotrophomonas maltophilia JV3 (Prokaryotes > Bacteria > other Gammaproteobacteria > Stenotrophomonas)
Derived from the reference map by orthology, which does not show that the pathway is active here.

[Reactions]
* L-Glutamate => L-Glutamyl 5-phosphate. ATP + L-Glutamate <=> ADP + L-Glutamyl 5-phosphate (R00239, EC 2.7.2.11). Catalysed by glutamate 5-kinase: BurJV3_2737.
* L-Glutamyl 5-phosphate => L-Glutamate 5-semialdehyde. L-Glutamate 5-semialdehyde + Orthophosphate + NADP+ <=> L-Glutamyl 5-phosphate + NADPH + H+ (R03313, EC 1.2.1.41). Catalysed by glutamate-5-semialdehyde dehydrogenase: BurJV3_2736.

The pathway described above: Carbapenem biosynthesis - Stenotrophomonas maltophilia JV3
KEGG pathway buj00332
Class: Metabolism > Biosynthesis of other secondary metabolites
